Porphyrin and chlorophyll metabolism in Streptococcus pyogenes SSI-1
Subsystem of 193567.3 (emmamglass/PATHGENN), a genome-scale metabolic model of Streptococcus pyogenes SSI-1. It holds 6 reactions and 9 genes.
The model file names no subsystems; reactions are grouped by the subsystem or pathway that their identifiers have in BiGG, VMH, KEGG or MetaCyc, so a group may be only a fragment of its pathway.
Gene identifiers with a prefix, such as pth:PTH_0951, appear to be sequence matches in KEGG and can belong to other species.

1. S-Adenosyl-L-Methionine:Cobalt-Precorrin-5B (C1)-Methyltransferase (rxn07587_c), EC 2.1.1.195
   Cobalt-precorrin 5B + S-Adenosyl-L-methionine <=> Cobalt-precorrin 6 + S-Adenosyl-homocysteine + H+  (cytosol)
   Genes: pth:PTH_0951 or fpa:FPR_29210 or fpr:FP2_02770

2. CobT (rxn38087_c), EC 2.4.2.21
   Dimethylbenzimidazole + Nicotinate ribonucleotide <=> alpha-Ribazole 5'-phosphate + H+ + Niacin  (cytosol)
   Genes: bpl:BURPS1106A_1037 or bpsa:BBU_1201

3. alpha-ribazole 5-phosphate phosphatase (rxn03150_c), EC 3.1.3.73
   H2O + alpha-Ribazole 5'-phosphate => alpha-Ribazole + Phosphate  (cytosol)
   Genes: thep:DYI95_010310

4. adenosylcobyric acid synthase (glutamine-hydrolysing) (rxn03540_c), EC 6.3.5.10
   Adenosyl cobyrinate diamide + 4 H2O + 4 ATP + 4 L-Glutamine <=> Adenosylcobyric acid + 4 ADP + 4 Phosphate + 4 L-Glutamate + 4 H+  (cytosol)
   Genes: cpb:Cphamn1_1516

5. Anaerobic Cobalt Chelatase (rxn37661_c), EC 4.99.1.3
   Co2+ + Sirohydrochlorin <=> Cobalt-precorrin 2 + 2 H+  (cytosol)
   Genes: kal:KALB_1452

6. Coproporphyrinogen-Iii:S-Adenosyl-L-Methionine Oxidoreductase(Decarboxylating) (rxn32318_c), EC 1.3.98.3, 1.3.99.22
   CoproporphyrinogenIII + 2 S-Adenosyl-L-methionine <=> ProtoporphyrinogenIX + 2 5'-Deoxyadenosine + 2 CO2 + 2 L-Methionine  (cytosol)
   Genes: bwh:A9C19_05950

Genes: pth:PTH_0951, fpa:FPR_29210, fpr:FP2_02770, bpl:BURPS1106A_1037, bpsa:BBU_1201, thep:DYI95_010310, cpb:Cphamn1_1516, kal:KALB_1452, bwh:A9C19_05950